Pathway: RNA degradation - Clostridium botulinum H04402 065
KEGG pathway cbj03018
Organism: Clostridium botulinum H04402 065 (Prokaryotes > Bacteria > Clostridia > Clostridium)
The steps and any description are KEGG's general ones. This genome's genes are matched to them by orthology.
Class: Genetic Information Processing > Folding, sorting and degradation

The correct processing, quality control and turnover of cellular RNA molecules are critical to many aspects in the expression of genetic information. In eukaryotes, two major pathways of mRNA decay exist and both pathways are initiated by poly(A) shortening of the mRNA. In the 5' to 3' pathway, this is followed by decapping which then permits the 5' to 3' exonucleolytic degradation of transcripts. In the 3' to 5' pathway, the exosome, a large multisubunit complex, plays a key role. The exosome exists in archaeal cells, too. In bacteria, endoribonuclease E, a key enzyme involved in RNA decay and processing, organizes a protein complex called degradosome. RNase E or R interacts with the phosphate-dependent exoribonuclease polynucleotide phosphorylase, DEAD-box helicases, and additional factors in the RNA-degrading complex.

Genes:
* H04402_00219: enolase [K01689; EC 4.2.1.11]
* H04402_02439: polyribonucleotide nucleotidyltransferase [K00962; EC 2.7.7.8]
* H04402_00713: ATP-dependent RNA helicase RhlE [K11927; EC 5.6.2.7]
* H04402_00221: 3'-to-5' exoribonuclease RNase R [K12573; EC 3.1.13.1]
* H04402_01774: ATP-dependent RNA helicase YxiN [K05592; EC 5.6.2.7]
* H04402_01775: ATP-dependent RNA helicase YxiN [K05592; EC 5.6.2.7]
* H04402_02038: ATP-dependent RNA helicase BA2475 [K05592; EC 5.6.2.7]
* H04402_02882: cold-shock DEAD-box protein A [K05592; EC 5.6.2.7]
* H04402_01068: ATP-dependent DNA helicase RecQ [K03654; EC 5.6.2.4]
* H04402_00125: transcription termination factor Rho [K03628]
* H04402_02430: Hydrolase (HAD superfamily) [K18682; EC 3.1.-.-]
* H04402_01365: Zn-dependent hydrolase, RNA-metabolising, CPSF 100 kDa analog [K12574; EC 3.1.-.-]
* H04402_02659: Zn-dependent hydrolase, RNA-metabolising, CPSF 100 kDa analog [K12574; EC 3.1.-.-]
* H04402_03472: 6-phosphofructokinase [K00850; EC 2.7.1.11]
* H04402_03048: chaperone protein DnaK [K04043]
* H04402_03383: heat shock protein 60 family chaperone GroEL [K04077; EC 5.6.1.7]
* H04402_01791: RNA-binding protein Hfq [K03666]
